Model Exported from COBRA Toolbox (emilpaulitz/PCM): genome-scale metabolic model of an organism or community that the file does not name
File Populus_deltoides.pcm.v1.xml in the GitHub repository emilpaulitz/PCM.

The model has 1328 reactions, 1246 metabolites and 1365 genes. Metabolites by compartment: chloroplast 962, chloroplastMembrane 98, plastoglobuli 96, cytosol 77, outerChloroplastEnvelopeMembrane 12, thylakoidLumen 1.

Subsystems (reactions, genes):
- SLIME pseudo reaction: 210, 0
- Reactions with no subsystem: 107, 207
- transport: 82, 7
- export: 52, 0
- Nucleotide metabolism: 50, 56
- 2-Oxocarboxylic acid metabolism: 50, 84
- fatty acid synthesis: 47, 32
- Purine metabolism: 41, 68
- Carotenoid metabolism: 37, 34
- Pyrimidine metabolism: 35, 74
- porphyrin and chlorophyll metabolism: 32, 54
- Arginine and proline metabolism: 31, 78
- Cysteine and methionine metabolism: 25, 57
- import: 25, 0
- Alanine, aspartate and glutamate metabolism: 24, 54
- Valine, leucine and isoleucine biosynthesis: 22, 24
- terpenoid backbone biosynthesis: 22, 57
- exchange: 21, 0
- Pyruvate metabolism: 20, 65
- Glycine, serine and threonine metabolism: 20, 48
- Starch and sucrose metabolism: 20, 46
- lipid remodeling, cold stress: 20, 1
- Aminoacyl-tRNA biosynthesis: 20, 10
- Calvin-Benson cycle: 19, 72
- galactolipid synthesis, prokaryotic pathway: 19, 3
- Glycolysis / Gluconeogenesis: 17, 47
- Ubiquinone and other terpenoid-quinone biosynthesis: 16, 9
- Phenylalanine, tyrosine and tryptophan biosynthesis: 15, 31
- Valine, leucine and isoleucine degradation: 15, 52
- pseudo reaction: 13, 0
- Pantothenate and CoA biosynthesis: 13, 25
- Histidine metabolism: 13, 19
- Riboflavin metabolism: 12, 5
- Nicotinate and nicotinamide metabolism: 12, 48
- Fructose and mannose metabolism: 12, 40
- Glyoxylate and dicarboxylate metabolism: 11, 35
- MetaCyc:gluconeogenesis I: 11, 46
- MetaCyc:glycolysis I (from glucose 6-phosphate): 11, 37
- Pentose phosphate pathway: 11, 17
- MetaCyc:Calvin-Benson-Bassham cycle: 11, 47
- Phylloquinone biosynthesis: 11, 0
- Butanoate metabolism: 10, 48
- MetaCyc:glycolysis II (from fructose 6-phosphate): 10, 36
- Galactose metabolism: 10, 13
- MetaCyc:L-histidine biosynthesis: 10, 11
- MetaCyc:L-arginine biosynthesis II (acetyl cycle): 10, 25
- Propanoate metabolism: 9, 35
- Glucosinolate biosynthesis: 9, 8
- MetaCyc:methylerythritol phosphate pathway II: 9, 28
- Nitrogen metabolism: 8, 14
- Tyrosine metabolism: 8, 26
- Water-water cycle: 8, 54
- photorespiration: 8, 17
- MetaCyc:glycolysis IV: 8, 33
- Tryptophan metabolism: 8, 50
- Strigol biosynthesis: 8, 4
- MetaCyc:L-valine biosynthesis: 7, 13
- Lightreactions: 7, 68
- Glutathione metabolism: 7, 18
- Lysine biosynthesis: 7, 15
- MetaCyc:L-lysine biosynthesis VI: 7, 22
- MetaCyc:Rubisco shunt: 7, 25
- MetaCyc:sucrose biosynthesis I (from photosynthesis): 7, 33
- glycerophospholipid metabolism: 7, 11
- Oxidative phosphate pentose cycle: 7, 18
- Shikimate Pathway: 7, 19
- Ascorbate and aldarate metabolism: 7, 20
- MetaCyc:vitamin E biosynthesis (tocopherols): 7, 9
- MetaCyc:2-carboxy-1,4-naphthoquinol biosynthesis: 7, 0
- Biosynthesis of various nucleotide sugars: 7, 18
- C5-Branched dibasic acid metabolism: 6, 8
- MetaCyc:UDP-N-acetyl-D-glucosamine biosynthesis II: 6, 10
- MetaCyc:sucrose biosynthesis II: 6, 18
- MetaCyc:NAD de novo biosynthesis I: 6, 10
- MetaCyc:L-tryptophan biosynthesis: 6, 16
- Inositol phosphate metabolism: 6, 6
- MetaCyc:L-leucine biosynthesis: 6, 6
- MetaCyc:methylerythritol phosphate pathway I: 6, 19
- Selenocompound metabolism: 6, 17
- IMP synthesis: 6, 12
- starch degradation: 6, 9
- glycerolipid metabolism: 6, 8
- terpenoid backbone biosynthesis, MEP/DOXP pathway: 6, 21
- THF biosynthesis: 6, 11
- MetaCyc:1,4-dihydroxy-2-naphthoate biosynthesis II (plants): 6, 0
- MetaCyc:NAD salvage (plants): 6, 41
- MetaCyc:L-citrulline biosynthesis: 5, 17
- MetaCyc:flavin biosynthesis I (bacteria and plants): 5, 2
- MetaCyc:urea cycle: 5, 13
- MetaCyc:L-leucine degradation I: 5, 15
- MetaCyc:inosine-5'-phosphate biosynthesis II: 5, 7
- MetaCyc:UMP biosynthesis I: 5, 9
- MetaCyc:chorismate biosynthesis from 3-dehydroquinate: 5, 7
- MetaCyc:L-ornithine biosynthesis I: 5, 9
- ABA precursors: 5, 9
- Thiamine metabolism: 5, 8
- MetaCyc:D-galactose degradation I (Leloir pathway): 5, 9
- starch synthesis: 5, 15
- diacylglycerol synthesis, chloroplast: 5, 1
- galactolipid synthesis, eukaryotic pathway: 5, 2
- MetaCyc:tetrahydrofolate biosynthesis II: 5, 15
- Plastoquinone biosynthesis: 5, 15
- Porphyrin metabolism: 5, 9
- Biotin metabolism: 5, 3
- MetaCyc:adenosine nucleotides degradation I: 5, 9
- MetaCyc:nitrogen remobilization from senescing leaves: 4, 17
- MetaCyc:pyrimidine ribonucleotides interconversion: 4, 2
- MetaCyc:glucose and glucose-1-phosphate degradation: 4, 8
- MetaCyc:guanosine ribonucleotides de novo biosynthesis: 4, 3
- MetaCyc:TCA cycle II (plants and fungi): 4, 13
- MetaCyc:TCA cycle variation V (plant): 4, 13
- MetaCyc:pentose phosphate pathway (oxidative branch) I: 4, 10
- MetaCyc:gamma-glutamyl cycle (plant pathway): 4, 9
- MetaCyc:5-aminoimidazole ribonucleotide biosynthesis I: 4, 9
- MetaCyc:L-arginine biosynthesis I (via L-ornithine): 4, 6
- MetaCyc:L-isoleucine degradation I: 4, 11
- MetaCyc:tetrapyrrole biosynthesis I (from glutamate): 4, 9
- MetaCyc:starch biosynthesis: 4, 14
- MetaCyc:sucrose degradation II (sucrose synthase): 4, 15
- MetaCyc:3,8-divinyl-chlorophyllide a biosynthesis I (aerobic, light-dependent): 4, 13
- MetaCyc:heme b biosynthesis I (aerobic): 4, 11
- MetaCyc:dTDP-beta-L-rhamnose biosynthesis: 4, 10
- MetaCyc:stachyose degradation: 4, 6
- cytokinin biosynthesis: 4, 0
- MetaCyc:S-methyl-5-thio-alpha-D-ribose 1-phosphate degradation I: 4, 7
- MetaCyc:pyrimidine deoxyribonucleotides de novo biosynthesis I: 4, 1
- MetaCyc:pyrimidine deoxyribonucleotides de novo biosynthesis II: 4, 1
- MetaCyc:NAD salvage pathway V (PNC V cycle): 4, 35
- MetaCyc:Inorganic Nitrogen Assimilation: 3, 21
- MetaCyc:adenosine ribonucleotides de novo biosynthesis: 3, 2
- MetaCyc:GDP-alpha-D-glucose biosynthesis: 3, 8
- MetaCyc:sucrose degradation III (sucrose invertase): 3, 8
- MetaCyc:glyoxylate cycle: 3, 8
- MetaCyc:L-serine biosynthesis I: 3, 13
- MetaCyc:L-phenylalanine degradation III: 3, 15
- Sulfur metabolism: 3, 3
- MetaCyc:mevalonate pathway I (eukaryotes and bacteria): 3, 12
- MetaCyc:purine deoxyribonucleosides salvage: 3, 2
- MetaCyc:L-valine degradation I: 3, 24
- MetaCyc:photorespiration I: 3, 5
- MetaCyc:photorespiration III: 3, 5
- MetaCyc:ornithine-citrulline shuttle: 3, 16
- Fatty acid metabolism: 3, 15
- MetaCyc:L-phenylalanine biosynthesis II: 3, 5
- MetaCyc:L-isoleucine biosynthesis I (from threonine): 3, 9
- MetaCyc:L-Ndelta-acetylornithine biosynthesis: 3, 6
- MetaCyc:L-arginine degradation VI (arginase 2 pathway): 3, 6
- Lysine degradation: 3, 19
- MetaCyc:assimilatory sulfate reduction II: 3, 8
- sulfur assimilation: 3, 8
- MetaCyc:assimilatory sulfate reduction IV: 3, 7
- MetaCyc:D-galactose detoxification: 3, 6
- lysine synthesis: 3, 8
- phosphatidylglycerol synthesis, chloroplast: 3, 2
- MetaCyc:jasmonic acid biosynthesis: 3, 5
- MetaCyc:NAD(P)/NADPH interconversion: 3, 8
- Exchange and demand reactions: 3, 0
- Pentose and glucuronate interconversions: 3, 7
- MetaCyc:pyrimidine ribonucleosides salvage I: 3, 5
- MetaCyc:L-tyrosine degradation I: 3, 19
- Vitamin B6 metabolism: 3, 9
- MetaCyc:phytyl diphosphate biosynthesis: 3, 6
- Phenylpropanoid biosynthesis: 3, 12
- MetaCyc:phylloquinol biosynthesis: 3, 1
- MetaCyc:pyrimidine deoxyribonucleosides salvage: 3, 4
- MetaCyc:uracil degradation I (reductive): 3, 2
- Steroid biosynthesis: 3, 16
- MetaCyc:ketogenesis: 3, 14
- Chlorocyclohexane and chlorobenzene degradation: 3, 7
- MetaCyc:allantoin degradation to ureidoglycolate II (ammonia producing): 3, 5
- Cyanoamino acid metabolism: 3, 10
- MetaCyc:L-glutamate degradation IV: 3, 12
- MetaCyc:5-deoxystrigol biosynthesis: 3, 3
- MetaCyc:ammonia assimilation cycle II: 2, 21
- MetaCyc:glutamate-glutamine shuttle: 2, 21
- MetaCyc:ammonia assimilation cycle I: 2, 14
- MetaCyc:UTP and CTP de novo biosynthesis: 2, 2
- MetaCyc:ethanol degradation II: 2, 5
- MetaCyc:L-alanine degradation II (to D-lactate): 2, 4
- MetaCyc:malate-oxaloacetate shuttle II: 2, 5
- MetaCyc:L-homoserine biosynthesis: 2, 11
- MetaCyc:CMP phosphorylation: 2, 1
- MetaCyc:L-tyrosine biosynthesis II: 2, 3
- MetaCyc:glutathione biosynthesis: 2, 4
- MetaCyc:beta-alanine biosynthesis II: 2, 3
- MetaCyc:pentose phosphate pathway (non-oxidative branch) I: 2, 8
- MetaCyc:L-citrulline degradation: 2, 5
- MetaCyc:L-threonine biosynthesis: 2, 6
- MetaCyc:3-dehydroquinate biosynthesis I: 2, 12
- MetaCyc:GDP-mannose biosynthesis: 2, 3
- MetaCyc:L-proline biosynthesis III (from L-ornithine): 2, 0
- MetaCyc:seleno-amino acid biosynthesis (plants): 2, 8
- MetaCyc:beta-carotene biosynthesis: 2, 5
- MetaCyc:L-methionine biosynthesis II: 2, 8
- MetaCyc:S-adenosyl-L-methionine salvage II: 2, 8
- MetaCyc:violaxanthin, antheraxanthin and zeaxanthin interconversion: 2, 2
- MetaCyc:neoxanthin biosynthesis: 2, 7
- MetaCyc:zeaxanthin biosynthesis: 2, 7
- MetaCyc:UDP-alpha-D-glucose biosynthesis: 2, 7
- MetaCyc:cyanate degradation: 2, 1
- MetaCyc:sulfate activation for sulfonation: 2, 4
- THF recycling: 2, 8
- NAD synthesis: 2, 4
- pyruvate decarboxylation: 2, 8
- lysophosphatidic acid synthesis, chloroplast: 2, 1
- phosphatidic acid synthesis, chloroplast: 2, 0
- sulfolipid synthesis, prokaryotic pathway: 2, 5
- oxylipin metabolism: 2, 4
- MetaCyc:trans, trans-farnesyl diphosphate biosynthesis: 2, 1
- MetaCyc:polyisoprenoid biosynthesis: 2, 2
- MetaCyc:alpha-carotene biosynthesis: 2, 5
- MetaCyc:4-aminobenzoate biosynthesis I: 2, 11
- MetaCyc:nitric oxide biosynthesis I (plants): 2, 1
- MetaCyc:gamma-glutamyl cycle: 2, 5
- MetaCyc:pyrimidine salvage pathway: 2, 4
- MetaCyc:phytate degradation I: 2, 4
- MetaCyc:methylglyoxal degradation I: 2, 6
- MetaCyc:methylglyoxal degradation VIII: 2, 6
- MetaCyc:lysine degradation II: 2, 15
- MetaCyc:pyrimidine deoxyribonucleotide phosphorylation: 2, 1
- Pinene, camphor and geraniol degradation: 2, 3
- MetaCyc:trans-lycopene biosynthesis II (oxygenic phototrophs and green sulfur bacteria): 2, 3
- alpha-Linolenic acid metabolism: 2, 3
- MetaCyc:L-arginine degradation I (arginase pathway): 2, 6
- Salicylic acid biosynthesis: 2, 0
- MetaCyc:mannitol degradation II: 2, 3
- MetaCyc:UTP and CTP dephosphorylation I: 2, 1
- MetaCyc:phosphopantothenate biosynthesis I: 2, 4
- Degradation of aromatic compounds: 2, 6
- Phosphonate and phosphinate metabolism: 2, 6
- Styrene degradation: 2, 37
- MetaCyc:mannitol biosynthesis: 2, 4
- MetaCyc:coenzyme A biosynthesis II (eukaryotic): 2, 2
- MetaCyc:pseudouridine degradation: 2, 9
- MetaCyc:allantoin degradation to glyoxylate II: 2, 3
- MetaCyc:biotin biosynthesis from 8-amino-7-oxononanoate I: 2, 2
- Polyketide sugar unit biosynthesis: 2, 3
- MetaCyc:6-hydroxymethyl-dihydropterin diphosphate biosynthesis I: 2, 4
- MetaCyc:allantoin degradation to ureidoglycolate I (urea producing): 2, 2
- MetaCyc:4-aminobutanoate degradation I: 2, 5
- MetaCyc:S-methyl-5'-thioadenosine degradation I: 2, 4
- MetaCyc:cyanide detoxification I: 2, 6
- Sphingolipid metabolism: 2, 5
- MetaCyc:L-glutamate biosynthesis V: 1, 9
- Isoquinoline alkaloid biosynthesis: 1, 6
- MetaCyc:L-glutamate biosynthesis IV: 1, 2
- MetaCyc:glutathione-peroxide redox reactions: 1, 1
- MetaCyc:glycine degradation: 1, 3
- MetaCyc:L-glutamine degradation I: 1, 10
- MetaCyc:L-alanine biosynthesis II: 1, 2
- MetaCyc:L-alanine degradation III: 1, 2
- MetaCyc:reactive oxygen species degradation: 1, 3
- MetaCyc:superoxide radicals degradation: 1, 3
- MetaCyc:malate-oxaloacetate shuttle I: 1, 3
- MetaCyc:L-aspartate biosynthesis: 1, 4
- MetaCyc:L-aspartate degradation I: 1, 4
- MetaCyc:glycerol-3-phosphate shuttle: 1, 3
- MetaCyc:L-cysteine biosynthesis I: 1, 2
- MetaCyc:adenosine deoxyribonucleotides de novo biosynthesis I: 1, 1
- MetaCyc:photosynthesis light reactions I (plastocyanin): 1, 5
- MetaCyc:L-phenylalanine biosynthesis III (cytosolic, plants): 1, 3
- MetaCyc:gallate biosynthesis: 1, 0
- MetaCyc:L-proline biosynthesis I (from L-glutamate): 1, 0
- MetaCyc:L-proline degradation I: 1, 0
- MetaCyc:abscisic acid biosynthesis: 1, 2
- MetaCyc:ascorbate glutathione cycle: 1, 4
- MetaCyc:CO2 fixation into oxaloacetate (anaplerotic): 1, 0
- UMP synthesis: 1, 3
- MetaCyc:L-glutamine biosynthesis I: 1, 12
- glutamine synthesis: 1, 12
- MetaCyc:nitrate reduction II (assimilatory): 1, 2
- nitrate assimilation: 1, 2
- pyrophosphate recycling: 1, 1
- PRPP synthesis: 1, 10
- ADN salvage: 1, 1
- MetaCyc:UDP-alpha-D-galactose biosynthesis: 1, 0
- UDP-galactose synthesis: 1, 0
- CDP-diacylglycerol synthesis, chloroplast: 1, 2
- phosphatidylglycerophosphate synthesis, chloroplast: 1, 3
- MetaCyc:sulfoquinovosyl diacylglycerol biosynthesis: 1, 1
- sulfolipid synthesis, eukaryotic pathway: 1, 4
- lipid remodeling, heat shock stress: 1, 0
- MetaCyc:geranyl diphosphate biosynthesis: 1, 1
- MetaCyc:geranylgeranyl diphosphate biosynthesis: 1, 2
- MetaCyc:plaunotol biosynthesis: 1, 2
- Redox cofactors: 1, 2
- MetaCyc:lutein biosynthesis: 1, 5
- MetaCyc:L-asparagine biosynthesis I: 1, 0
- MetaCyc:trans-zeatin biosynthesis: 1, 0
- MetaCyc:adenine and adenosine salvage II: 1, 1
- MetaCyc:3-(4-hydroxyphenyl)pyruvate biosynthesis: 1, 9
- MetaCyc:glutathione degradation: 1, 3
- MetaCyc:D-myo-inositol (1,4,5)-trisphosphate degradation: 1, 2
- MetaCyc:myo-inositol biosynthesis: 1, 2
- MetaCyc:guanosine deoxyribonucleotides de novo biosynthesis I: 1, 1
- MetaCyc:lysine degradation III: 1, 8
- MetaCyc:detoxification of reactive carbonyls in chloroplasts: 1, 17
- MetaCyc:methylglyoxal degradation III: 1, 17
- MetaCyc:putrescine degradation IV: 1, 4
- MetaCyc:glycine betaine biosynthesis III (plants): 1, 2
- MetaCyc:selenate reduction: 1, 3
- Chloroalkane and chloroalkene degradation: 1, 2
- MetaCyc:rubber biosynthesis: 1, 2
- Limonene degradation: 1, 2
- Carotenoid biosynthesis: 1, 2
- MetaCyc:D-sorbitol degradation I: 1, 7
- MetaCyc:nonaprenyl diphosphate biosynthesis I: 1, 2
- MetaCyc:nonaprenyl diphosphate biosynthesis II: 1, 2
- MetaCyc:putrescine biosynthesis III: 1, 6
- MetaCyc:salicylate biosynthesis I: 1, 0
- MetaCyc:salicylate biosynthesis II: 1, 0
- MetaCyc:pyrimidine nucleobases salvage I: 1, 1
- MetaCyc:4-amino-2-methyl-5-diphosphomethylpyrimidine biosynthesis I: 1, 6
- MetaCyc:L-ascorbate biosynthesis I (plants, L-galactose pathway): 1, 1
- MetaCyc:L-glutamate degradation I: 1, 2
- MetaCyc:vitamin E biosynthesis (tocotrienols): 1, 3
- MetaCyc:putrescine biosynthesis I: 1, 6
- Metabolism of xenobiotics by cytochrome P450: 1, 7
- Monoterpenoid biosynthesis: 1, 1
- MetaCyc:phytosterol biosynthesis (plants): 1, 2
- Benzoate degradation: 1, 7
- MetaCyc:adenine and adenosine salvage VI: 1, 6
- MetaCyc:L-ornithine biosynthesis II: 1, 0
- MetaCyc:guanosine nucleotides degradation I: 1, 1
- MetaCyc:guanosine nucleotides degradation II: 1, 1
- MetaCyc:eumelanin biosynthesis: 1, 3
- MetaCyc:salidroside biosynthesis: 1, 1
- MetaCyc:hexaprenyl diphosphate biosynthesis: 1, 2
- MetaCyc:homocysteine and cysteine interconversion: 1, 5
- MetaCyc:heptaprenyl diphosphate biosynthesis: 1, 2
- MetaCyc:plastoquinol-9 biosynthesis I: 1, 1
- Sesquiterpenoid and triterpenoid biosynthesis: 1, 1
- Flavonoid biosynthesis: 1, 5
- MetaCyc:octaprenyl diphosphate biosynthesis: 1, 13
- MetaCyc:L-arginine degradation X (arginine monooxygenase pathway): 1, 28
- MetaCyc:indole-3-acetate biosynthesis II: 1, 28
- MetaCyc:pyrimidine deoxyribonucleotides dephosphorylation: 1, 0
- MetaCyc:1D-myo-inositol hexakisphosphate biosynthesis III (Spirodela polyrrhiza): 1, 0
- MetaCyc:UDP-beta-L-arabinose biosynthesis I (from UDP-alpha-D-xylose): 1, 4
- MetaCyc:tetrahydrofolate biosynthesis I: 1, 0
- MetaCyc:UDP-alpha-D-galacturonate biosynthesis I (from UDP-D-glucuronate): 1, 9
- MetaCyc:phosphatidylethanolamine biosynthesis II: 1, 5
- MetaCyc:pyrimidine ribonucleosides salvage II: 1, 2
- MetaCyc:UDP-alpha-D-xylose biosynthesis: 1, 9
- MetaCyc:urea degradation II: 1, 1
- MetaCyc:GDP-L-fucose biosynthesis II (from L-fucose): 1, 2
- Aminobenzoate degradation: 1, 0
- MetaCyc:VTC2 cycle: 1, 3
- MetaCyc:UDP-alpha-D-galacturonate biosynthesis II (from D-galacturonate): 1, 2
- Steroid hormone biosynthesis: 1, 16
- Anthocyanin biosynthesis: 1, 22
- MetaCyc:anthocyanidin modification (Arabidopsis): 1, 22
- MetaCyc:GDP-L-fucose biosynthesis I (from GDP-D-mannose): 1, 2
- MetaCyc:L-asparagine degradation I: 1, 8
- MetaCyc:guanine and guanosine salvage III: 1, 0
- MetaCyc:4-aminobutanoate degradation IV: 1, 3
- MetaCyc:pyruvate fermentation to (S)-lactate: 1, 2
- MetaCyc:heme a biosynthesis: 1, 1
- Lipopolysaccharide biosynthesis: 1, 2
- MetaCyc:fructose 2,6-bisphosphate biosynthesis: 1, 4
- MetaCyc:cyanide degradation: 1, 2
- MetaCyc:cinnamate esters biosynthesis: 1, 19
- MetaCyc:D-mannose degradation I: 1, 2
- MetaCyc:coniferin metabolism: 1, 0
- MetaCyc:glycerol degradation I: 1, 2
- MetaCyc:UDP-beta-L-rhamnose biosynthesis: 1, 3
- MetaCyc:L-serine biosynthesis II: 1, 2
- MetaCyc:UDP-alpha-D-glucuronate biosynthesis (from myo-inositol): 1, 1
- MetaCyc:trehalose biosynthesis I: 1, 13
- MetaCyc:glycine biosynthesis: 1, 2
- MetaCyc:UDP-alpha-D-glucuronate biosynthesis (from UDP-glucose): 1, 4
- MetaCyc:L-methionine degradation I (to L-homocysteine): 1, 2
- MetaCyc:sphingolipid biosynthesis (plants): 1, 3

Biomass reaction BiomassRxn (biomass): 5 H2O, water + 10 Adenosine 5-triphosphate + Nicotinamide adenine dinucleotide + 6 Nicotinamide adenine dinucleotide phosphate - reduced + 2.5 O2, oxygen + Glucose + 5 H+, proton + Pigments + Proteins + Lipid + Starch, X+5 glucose units + Secondary metabolites and precursors prod. in chloroplast => 5 Nicotinamide adenine dinucleotide phosphate + 10 Adenosine 5-diphosphate + 10 Orthophosphate

Biomass reaction PigmentPool (biomass): 0.1305 beta-Carotene + [PR010401] Chlorophyll_a + 0.3212 [PR010401] Chlorophyll_b + 0.0112 Zeaxanthin + 0.0112 Antheraxanthin + 0.1497 Lutein + 0.0596 neoxanthin + 0.0112 Violaxanthin => Pigments